Ascorbate and aldarate metabolism in Escherichia coli 2864350
Subsystem of AGORA2 Escherichia coli 2864350, a genome-scale metabolic model of Escherichia coli 2864350, version 2.01. It holds 8 reactions and 10 genes.

1. 2-Dehydro-3-deoxy-L-arabinonate hydro-lyase, EC 4.2.1.43
   2-Dehydro-3-deoxy-L-pentonate -> 2,5-Dioxopentanoate + Water  (cytosol)
   Genes: WP_000048190.1 or EC2864350_RS13100

2. L-ascorbate 6-phosphate lactonase, EC 3.1.1.-
   L-ascorbate-6-phosphate + Water -> 3-keto-L-gulonate-6-phosphate + proton  (cytosol)
   Genes: EC2864350_RS24960

3. galactarate dehydratase, EC 4.2.1.42
   D-Galactarate -> 5-Dehydro-4-deoxy-D-glucarate + Water  (cytosol)
   Genes: EC2864350_RS18915 or (EC2864350_RS22335 or WP_001226604.1)

4. 5-dehydro-4-deoxyglucarate aldolase, EC 4.1.2.20
   5-Dehydro-4-deoxy-D-glucarate -> 2-Hydroxy-3-oxopropanoate + Pyruvate  (cytosol)
   Genes: EC2864350_RS18905

5. 2-dehydro-3-deoxyglucarate aldolase (EC 4.1.2.20)
   2-Hydroxy-3-oxopropanoate + Pyruvate <-> 2-Dehydro-3-deoxy-D-glucarate  (cytosol)
   Genes: EC2864350_RS18905

6. glucarate dehydratase, EC 4.2.1.40
   D-glucarate(2-) -> 5-Dehydro-4-deoxy-D-glucarate + Water  (cytosol)
   Genes: EC2864350_RS16825 or WP_000098256.1

7. D-glucarate hydro-lyase, EC 4.2.1.40
   D-glucarate(2-) -> 2-Dehydro-3-deoxy-D-glucarate + Water  (cytosol)
   Genes: EC2864350_RS16825 or WP_000098256.1

8. L-Gulono-1,4-lactone lactonohydrolase
   L-gulono-1,4-lactone + Water <-> L-gulonate + proton  (cytosol)
   Genes: WP_000635545.1